SRR9205634.asm1 (Gibbons-Lab/2021_microbiome_course_data): Alginate biosynthesis
Organism: an organism or community that the file does not name
4 reactions and 2 genes.
The model file names no subsystems; reactions are grouped by the subsystem or pathway that their identifiers have in BiGG, VMH, KEGG or MetaCyc, so a group may be only a fragment of its pathway.

1. GDP mannose 6 dehydrogenase (GDPMANNDH)
   GDP-D-mannose + H2O + 2 NAD+ -> GDP D mannuronate + 3 H+ + 2 NADH  (cytosol)
   Genes: k141_54_50

2. Prealginate biosynthesis from KT2440 (PALGSKT)
   5 GDP D mannuronate [cytosol] + H2O [cytosol] -> 5 GDP [cytosol] + 5 H+ [periplasm] + Prealginate KT2440 beta 1 4 linked copolymers of beta D mannuronic acid 5 units [periplasm]

3. O Acetylation of Alginate  5 units   acetyl coa dependent (ALGAC5)
   5 Acetyl-CoA [cytosol] + Prealginate KT2440 beta 1 4 linked copolymers of beta D mannuronic acid 5 units [periplasm] -> Alginate 5 units of D mannuronate completelly acetylated [periplasm] + 5 CoA [cytosol]
   Genes: k141_46_261

4. Alginate secretion  AlgE dependent (ALGSex6)
   Alginate 5 units of D mannuronate completelly acetylated [periplasm] -> Alginate 5 units of D mannuronate completelly acetylated [extracellular space]

Genes: k141_46_261, k141_54_50